Fructose and mannose metabolism in Streptococcus oralis SK313
Subsystem of AGORA2 Streptococcus oralis SK313, a genome-scale metabolic model of Streptococcus oralis SK313, version 2.01. It holds 5 reactions and 4 genes.

1. D-Fructose 1-Phosphate D-Glyceraldehyde-3-Phosphate-Lyase, EC 4.1.2.13
   D-Fructose 1-phosphate <=> Dihydroxyacetone phosphate + D-Glyceraldehyde  (cytosol)
   Genes: Streptococcus_oralis_SK313__.RAST.CDS.1224
   Rhea 30854; KEGG R02568; MetaNetX MNXR99460

2. Hexokinase (D-Mannose:ATP), EC 2.7.1.1, 2.7.1.7
   ATP + D-Mannose => ADP + H+ + D-Mannose 6-phosphate  (cytosol)
   Rhea 11031; KEGG R01326; MetaNetX MNXR95795

3. Mannose-6-Phosphate Isomerase, EC 5.3.1.8
   D-Mannose 6-phosphate <=> D-Fructose 6-phosphate  (cytosol)
   Genes: Streptococcus_oralis_SK313__.RAST.CDS.1175
   KEGG R01819; MetaNetX MNXR101382

4. Hexokinase (D-Fructose:ATP), EC 2.7.1.1, 2.7.1.4
   ATP + D-Fructose => ADP + D-Fructose 6-phosphate + H+  (cytosol)
   Genes: Streptococcus_oralis_SK313__.RAST.CDS.1320
   KEGG R00867; MetaNetX MNXR100614

5. Alpha-galactosidase (EC 3.2.1.22)
   H2O + mannotriose (beta-1,4) <=> D-Galactose + Melibiose  (cytosol)
   Genes: Streptococcus_oralis_SK313__.RAST.CDS.203
   MetaNetX MNXR79744

Genes: Streptococcus_oralis_SK313__.RAST.CDS.1224, Streptococcus_oralis_SK313__.RAST.CDS.1320, Streptococcus_oralis_SK313__.RAST.CDS.1175, Streptococcus_oralis_SK313__.RAST.CDS.203